Burkholderia cepacia R1808 SEED model (ModelSEED/ProjectNotebooks): Phenylalanine and Tyrosine Branches from Chorismate
Organism: Burkholderia cepacia
6 reactions and 6 genes.

1. L-Tyrosine:2-oxoglutarate aminotransferase, EC 2.6.1.1
   2-Oxoglutarate + L-Tyrosine <-> L-Glutamate + p-hydroxyphenylpyruvate  (cytosol)
   Genes: (peg.3055 and peg.3546) or (peg.3055 and peg.4004)

2. L-Phenylalanine:2-oxoglutarate aminotransferase, EC 2.6.1.1
   2-Oxoglutarate + L-Phenylalanine <-> L-Glutamate + Phenylpyruvate  (cytosol)
   Genes: (peg.3055 and peg.3546) or (peg.3055 and peg.4004)

3. L-Aspartate:2-oxoglutarate aminotransferase, EC 2.6.1.57
   Oxaloacetate + Pretyrosine <-> L-Aspartate + Prephenate  (cytosol)
   Genes: peg.3055

4. Prephenate:NADP+ oxidoreductase(decarboxylating), EC 1.3.1.13
   NADP + Prephenate -> NADPH + CO2 + p-hydroxyphenylpyruvate  (cytosol)
   Genes: peg.2567

5. Prephenate hydro-lyase (decarboxylating), EC 4.2.1.51
   H+ + Prephenate -> H2O + CO2 + Phenylpyruvate  (cytosol)
   Genes: peg.2568 or peg.3909

6. Prephenate:NAD+ oxidoreductase(decarboxylating), EC 1.3.1.12
   NAD + Prephenate -> NADH + CO2 + p-hydroxyphenylpyruvate  (cytosol)
   Genes: peg.2567

Genes: peg.2567, peg.3055, peg.3546, peg.4004, peg.2568, peg.3909